Nitrogen cycle - Methylosinus sporium
KEGG pathway mspr01310
Organism: Methylosinus sporium (Prokaryotes > Bacteria > Alphaproteobacteria > Methylosinus)
Derived from the reference map by orthology, which does not show that the pathway is active here.
Only part of this genome's gene assignments is listed here.
Class: Pathway map

## Reactions
  Nitrogen => Ammonia. 16 ATP + Nitrogen + 8 Reduced ferredoxin + 8 H+ + 16 H2O <=> 16 Orthophosphate + 16 ADP + 8 Oxidized ferredoxin + 2 Ammonia + Hydrogen (R05185, EC 1.18.6.1). Catalysed by nitrogenase molybdenum-iron protein alpha chain: nifD (MSP5_003400); nitrogenase iron protein NifH: nifH (MSP5_003399).
  Ammonia => Hydroxylamine. Ammonia + Oxygen + Ubiquinol <=> Hydroxylamine + H2O + Ubiquinone (R00148, EC 1.14.99.39). Catalysed by methane/ammonia monooxygenase subunit C: MSP5_001190.
  Nitrite => Ammonia. Ammonia + 3 NAD+ + 2 H2O <=> Nitrite + 3 NADH + 3 H+ (R00787, EC 1.7.1.4). Catalysed by nitrite reductase [NAD(P)H] large subunit: MSP5_002302.

## Modules complete in this genome
  Assimilatory nitrate reduction, nitrate => ammonia (M00531)
